Inorganic Ion Transport and Metabolism in an organism or community that the file does not name
Subsystem of GCF_041226065.1 (pascalaldo/bigg_models_data), a genome-scale metabolic model of an organism or community that the file does not name. It holds 26 reactions and 20 genes.
The model file names no subsystems; reactions are grouped by the subsystem or pathway that their identifiers have in BiGG, VMH, KEGG or MetaCyc, so a group may be only a fragment of its pathway.

1. Calcium / sodium antiporter (1:1) (CAt6pp)
   Calcium [cytosol] + Sodium [periplasm] ⇌ Calcium [periplasm] + Sodium [cytosol]
   Genes: CLOINNGCF_041226065_16510

2. Cadmium (+2) transport in via permease (no H+) (CD2tpp)
   Cadmium [periplasm] → Cadmium [cytosol]
   Genes: CLOINNGCF_041226065_07310

3. Iron (II) transport via ABC system (periplasm) (FE2abcpp)
   ATP [cytosol] + Fe2+ [periplasm] + H2O [cytosol] → ADP [cytosol] + Fe2+ [cytosol] + H+ [cytosol] + Phosphate [cytosol]
   Genes: CLOINNGCF_041226065_12815 or CLOINNGCF_041226065_14375

4. Iron (+2) transport in via permease (no H+) (FE2tpp)
   Fe2+ [periplasm] → Fe2+ [cytosol]
   Genes: CLOINNGCF_041226065_07310

5. Dicitrate Fe(III) binding (spontaneous) (FE3DCITexs)
   2 Citrate + Iron (Fe3+) → Fe(III)dicitrate  (extracellular space)
   Genes: none (spontaneous)

6. Ferroxidase (FEROpp), EC 1.16.3.1
   4 Fe2+ + 4 H+ + O2 → 4 Iron (Fe3+) + 2 H2O  (periplasm)

7. Iron (III) transport via ABC system (periplasm to cytoplasm) (FE3abcpp), EC 3.6.3.30
   ATP [cytosol] + Iron (Fe3+) [periplasm] + H2O [cytosol] → ADP [cytosol] + Iron (Fe3+) [cytosol] + H+ [cytosol] + Phosphate [cytosol]
   Genes: CLOINNGCF_041226065_07545

8. Hydrogen sulfide oxidation (H2SO)
   Hydrogen sulfide + 2 O2 → 2 H+ + Sulfate  (cytosol)
   Genes: none (spontaneous)

9. Magnesium (Mg+2) ABC transporter (ubtake, periplasm) (MG2uabcpp), EC 3.6.3.2
   ATP [cytosol] + H2O [cytosol] + Magnesium [periplasm] → ADP [cytosol] + H+ [cytosol] + Magnesium [cytosol] + Phosphate [cytosol]
   Genes: CLOINNGCF_041226065_10730

10. Manganese transport in via permease (no H+) (MN2tpp)
   Manganese [periplasm] → Manganese [cytosol]
   Genes: CLOINNGCF_041226065_07310

11. Manganese Mn2 transport via ABC system periplasm (MNabc_1), EC 3.6.3.35
   ATP [cytosol] + H2O [cytosol] + Manganese [periplasm] → ADP [cytosol] + H+ [cytosol] + Manganese [cytosol] + Phosphate [cytosol]
   Genes: CLOINNGCF_041226065_01135

12. Ammonia reversible transport (periplasm) (NH4tpp)
   Ammonium [periplasm] ⇌ Ammonium [cytosol]
   Genes: none (spontaneous)

13. O2 transport via diffusion (periplasm) (O2tpp)
   O2 [periplasm] ⇌ O2 [cytosol]
   Genes: none (spontaneous)

14. Phosphate transport via ABC system (uptake, periplasm) (PIuabcpp), EC 3.6.3.27
   ATP [cytosol] + H2O [cytosol] + Phosphate [periplasm] → ADP [cytosol] + H+ [cytosol] + 2 Phosphate [cytosol]
   Genes: CLOINNGCF_041226065_16070

15. Selenatenate transport via ABC system (periplasm) (SELabcpp)
   ATP [cytosol] + H2O [cytosol] + Selenate [periplasm] → ADP [cytosol] + H+ [cytosol] + Phosphate [cytosol] + Selenate [cytosol]
   Genes: CLOINNGCF_041226065_06415 or CLOINNGCF_041226065_11325 or CLOINNGCF_041226065_18275

16. Selenate reductase (SELR)
   Menaquinol 8 + Selenate → H2O + Menaquinone 8 + Selenite  (cytosol)
   Genes: CLOINNGCF_041226065_03355

17. Selenate transport via proton symport (periplasm) (SELtpp)
   2 H+ [periplasm] + Selenate [periplasm] → 2 H+ [cytosol] + Selenate [cytosol]
   Genes: CLOINNGCF_041226065_11325

18. Cobalt (Co+2) ABC transporter (periplasm) (COBALT2abcpp)
   ATP [cytosol] + Co2+ [cytosol] + H2O [cytosol] → ADP [cytosol] + Co2+ [periplasm] + H+ [cytosol] + Phosphate [cytosol]
   Genes: CLOINNGCF_041226065_01270

19. Cobalt transport in via permease (no H+) (COBALT2tpp)
   Co2+ [periplasm] → Co2+ [cytosol]
   Genes: CLOINNGCF_041226065_07310

20. Cobalt II transport via ABC system periplasm I (Cobalt2abcppI)
   ATP [cytosol] + Co2+ [periplasm] + H2O [cytosol] → ADP [cytosol] + Co2+ [cytosol] + H+ [cytosol] + Phosphate [cytosol]
   Genes: CLOINNGCF_041226065_01270

21. Potassium ABC transporter (periplasm) (Kabcpp), EC 3.6.3.10, 3.6.3.12
   ATP [cytosol] + H2O [cytosol] + Potassium [periplasm] → ADP [cytosol] + H+ [cytosol] + Potassium [cytosol] + Phosphate [cytosol]
   Genes: CLOINNGCF_041226065_14225 or CLOINNGCF_041226065_14270 or (CLOINNGCF_041226065_14220 and CLOINNGCF_041226065_14225)

22. Potassium transport out via proton antiport (periplasm) (Kt3pp)
   H+ [periplasm] + Potassium [cytosol] → H+ [cytosol] + Potassium [periplasm]
   Genes: CLOINNGCF_041226065_14580

23. Zinc (Zn+2) ABC transporter, efflux (periplasm) (ZN2abcpp), EC 3.6.3.5
   ATP [cytosol] + H2O [cytosol] + Zinc [cytosol] → ADP [cytosol] + H+ [cytosol] + Phosphate [cytosol] + Zinc [periplasm]
   Genes: CLOINNGCF_041226065_06755

24. Zinc transport in via permease (no H+) (ZN2tpp)
   Zinc [periplasm] → Zinc [cytosol]
   Genes: CLOINNGCF_041226065_07310

25. Zinc (Zn+2) transport via ABC system (periplasm) (ZNabcpp), EC 3.6.3.5
   ATP [cytosol] + H2O [cytosol] + Zinc [periplasm] → ADP [cytosol] + H+ [cytosol] + Phosphate [cytosol] + Zinc [cytosol]
   Genes: CLOINNGCF_041226065_01135 or CLOINNGCF_041226065_08770 or CLOINNGCF_041226065_18960

Boundary reactions, extracellular space, both ways: Selenite.